487215.4 (emmamglass/PATHGENN): Porphyrin and chlorophyll metabolism
Organism: Streptococcus pyogenes Alab49
5 reactions and 8 genes.
The model file names no subsystems; reactions are grouped by the subsystem or pathway that their identifiers have in BiGG, VMH, KEGG or MetaCyc, so a group may be only a fragment of its pathway.
Identifiers like pth:PTH_0951 are KEGG genes, often of other species, which seem to stand in for this genome's matching genes.

reaction | equation | compartment | EC | gene rule | PMID
S-Adenosyl-L-Methionine:Cobalt-Precorrin-5B (C1)-Methyltransferase | Cobalt-precorrin 5B + S-Adenosyl-L-methionine <-> Cobalt-precorrin 6 + S-Adenosyl-homocysteine + H+ | cytosol | 2.1.1.195 | pth:PTH_0951 or fpa:FPR_29210 or fpr:FP2_02770 | -
Coproporphyrinogen-Iii:S-Adenosyl-L-Methionine Oxidoreductase(Decarboxylating) | CoproporphyrinogenIII + 2 S-Adenosyl-L-methionine <-> ProtoporphyrinogenIX + 2 5'-Deoxyadenosine + 2 CO2 + 2 L-Methionine | cytosol | 1.3.98.3, 1.3.99.22 | bwh:A9C19_05950 | -
adenosylcobyric acid synthase (glutamine-hydrolysing) | Adenosyl cobyrinate diamide + 4 H2O + 4 ATP + 4 L-Glutamine <-> Adenosylcobyric acid + 4 ADP + 4 Phosphate + 4 L-Glutamate + 4 H+ | cytosol | 6.3.5.10 | mete:tca_00754 | -
CobT | Dimethylbenzimidazole + Nicotinate ribonucleotide <-> alpha-Ribazole 5'-phosphate + H+ + Niacin | cytosol | 2.4.2.21 | bpsa:BBU_1201 or bpl:BURPS1106A_1037 | -
Anaerobic Cobalt Chelatase | Co2+ + Sirohydrochlorin <-> Cobalt-precorrin 2 + 2 H+ | cytosol | 4.99.1.3 | kal:KALB_1452 | -